A KEGG organism pathway
Organism: Rhodococcus opacus B4 (Prokaryotes > Bacteria > Actinomycetota > Rhodococcus)
Derived from the reference map by orthology, which does not show that the pathway is active here.

[Reactions]
* epsilon-Caprolactone => 6-Hydroxyhexanoic acid. epsilon-Caprolactone + H2O <=> 6-Hydroxyhexanoic acid (R03751, EC 3.1.1.17, 3.1.1.83). Catalysed by gluconolactonase: ROP_31330; epsilon-lactone hydrolase: ROP_60660.
* Adipate semialdehyde => Adipate. Adipate semialdehyde + NADP+ + H2O <=> Adipate + NADPH + H+ (R05099, EC 1.2.1.4). Catalysed by NADP-dependent aldehyde dehydrogenase: ROP_33690, ROP_04960.
* Adipyl-CoA => 5-Carboxy-2-pentenoyl-CoA. Adipyl-CoA + FAD <=> 5-Carboxy-2-pentenoyl-CoA + FADH2 (R06943, EC 1.3.99.-). Catalysed by acyl-CoA dehydrogenase: fadE (ROP_27220), fadE (ROP_26250).
* 5-Carboxy-2-pentenoyl-CoA => (3S)-3-Hydroxyadipyl-CoA. 5-Carboxy-2-pentenoyl-CoA + H2O <=> (3S)-3-Hydroxyadipyl-CoA (R06942, EC 4.2.1.17). Catalysed by enoyl-CoA hydratase: echA (ROP_44960), echA (ROP_12410), ROP_65060; 3-hydroxyacyl-CoA dehydrogenase / enoyl-CoA hydratase / 3-hydroxybutyryl-CoA epimerase: fadB (ROP_25300), fadB (ROP_41320).
* (3S)-3-Hydroxyadipyl-CoA => 3-Oxoadipyl-CoA. (3S)-3-Hydroxyadipyl-CoA + NAD+ <=> 3-Oxoadipyl-CoA + NADH + H+ (R06941, EC 1.1.1.35). Catalysed by 3-hydroxyacyl-CoA dehydrogenase / enoyl-CoA hydratase / 3-hydroxybutyryl-CoA epimerase: fadB.
* Cyclohexane => Cyclohexanol. Cyclohexane + Oxygen + NADH + H+ <=> Cyclohexanol + NAD+ + H2O (R06945, EC 1.14.15.3). Catalysed by alkane 1-monooxygenase: alkB (ROP_22570), alkB (ROP_pROB01-04350).

This pathway is Caprolactam degradation - Rhodococcus opacus B4.
KEGG pathway rop00930
Class: Metabolism > Xenobiotics biodegradation and metabolism
